ecModel (SysBioChalmers/EnzymeConstrained_humanModels): Nucleotide metabolism (part 2 of 2)
Organism: Homo sapiens
319 reactions and 125 genes.

- dCMP [nucleus] + dGTP [nucleus] + 3.8052e-06 prot_P30085 [extracellular] => dCDP [nucleus] + dGDP [nucleus]. (reversible) (No1), encoded by CMPK1.
- dCDP [nucleus] + UDP [nucleus] + 1.4775e-06 prot_P30085 [extracellular] => dCTP [nucleus] + UMP [nucleus]. (No1), encoded by CMPK1.
- ADP [nucleus] + dCTP [nucleus] + 1.9841e-07 prot_P15531 [extracellular] => ATP [nucleus] + dCDP [nucleus]. (No1), encoded by NME1.
- 2 dCDP [nucleus] + 1.4775e-06 prot_P30085 [extracellular] => dCMP [nucleus] + dCTP [nucleus]. (No1), encoded by CMPK1.
- dCMP [nucleus] + dCTP [nucleus] + 3.8052e-06 prot_P30085 [extracellular] => 2 dCDP [nucleus]. (reversible) (No1), encoded by CMPK1.
- dADP [nucleus] + dCDP [nucleus] + 1.4775e-06 prot_P30085 [extracellular] => dATP [nucleus] + dCMP [nucleus]. (No1), encoded by CMPK1.
- ADP [nucleus] + dATP [nucleus] + 1.9841e-07 prot_P15531 [extracellular] => ATP [nucleus] + dADP [nucleus]. (No1), encoded by NME1.
- dADP [nucleus] + UDP [nucleus] + 1.4775e-06 prot_P30085 [extracellular] => dATP [nucleus] + UMP [nucleus]. (No1), encoded by CMPK1.
- dATP [nucleus] + UMP [nucleus] + 1.4775e-06 prot_P30085 [extracellular] => dADP [nucleus] + UDP [nucleus]. (reversible) (No1), encoded by CMPK1.
- CDP [nucleus] + dADP [nucleus] + 1.4775e-06 prot_P30085 [extracellular] => CMP [nucleus] + dATP [nucleus]. (No1), encoded by CMPK1.
- dATP [nucleus] + dCMP [nucleus] + 3.8052e-06 prot_P30085 [extracellular] => dADP [nucleus] + dCDP [nucleus]. (reversible) (No1), encoded by CMPK1.
- ATP [nucleus] + dADP [nucleus] + 1.0522e-06 prot_P15531 [extracellular] => ADP [nucleus] + dATP [nucleus]. (reversible) (No1), encoded by NME1.
- CMP [nucleus] + dATP [nucleus] + 2.1368e-06 prot_P30085 [extracellular] => CDP [nucleus] + dADP [nucleus]. (reversible) (No1), encoded by CMPK1.
- ADP [nucleus] + CDP [nucleus] + 1.4775e-06 prot_P30085 [extracellular] => ATP [nucleus] + CMP [nucleus]. (No1), encoded by CMPK1.
- CDP [nucleus] + dCDP [nucleus] + 1.4775e-06 prot_P30085 [extracellular] => CTP [nucleus] + dCMP [nucleus]. (No1), encoded by CMPK1.
- CTP [nucleus] + dCMP [nucleus] + 3.8052e-06 prot_P30085 [extracellular] => CDP [nucleus] + dCDP [nucleus]. (reversible) (No1), encoded by CMPK1.
- CDP [nucleus] + GDP [nucleus] + 7.3099e-06 prot_P30085 [extracellular] => CMP [nucleus] + GTP [nucleus]. (No1), encoded by CMPK1.
- 2 CDP [nucleus] + 1.4775e-06 prot_P30085 [extracellular] => CMP [nucleus] + CTP [nucleus]. (No1), encoded by CMPK1.
- CMP [nucleus] + CTP [nucleus] + 2.1368e-06 prot_P30085 [extracellular] => 2 CDP [nucleus]. (reversible) (No1), encoded by CMPK1.
- CDP [nucleus] + UDP [nucleus] + 1.4775e-06 prot_P30085 [extracellular] => CMP [nucleus] + UTP [nucleus]. (No1), encoded by CMPK1.
- ADP [nucleus] + UTP [nucleus] + 1.9841e-07 prot_P15531 [extracellular] => ATP [nucleus] + UDP [nucleus]. (No1), encoded by NME1.
- UMP [nucleus] + UTP [nucleus] + 1.4775e-06 prot_P30085 [extracellular] => 2 UDP [nucleus]. (reversible) (No1), encoded by CMPK1.
- dCMP [nucleus] + UTP [nucleus] + 3.8052e-06 prot_P30085 [extracellular] => dCDP [nucleus] + UDP [nucleus]. (reversible) (No1), encoded by CMPK1.
- dCDP [nucleus] + UDP [nucleus] + 1.4775e-06 prot_P30085 [extracellular] => dCMP [nucleus] + UTP [nucleus]. (No1), encoded by CMPK1.
- ATP [nucleus] + dCMP [nucleus] + 3.8052e-06 prot_P30085 [extracellular] => ADP [nucleus] + dCDP [nucleus]. (reversible) (No1), encoded by CMPK1.
- ADP [nucleus] + dCDP [nucleus] + 1.4775e-06 prot_P30085 [extracellular] => ATP [nucleus] + dCMP [nucleus]. (No1), encoded by CMPK1.
- dCMP [nucleus] + GTP [nucleus] + 3.8052e-06 prot_P30085 [extracellular] => dCDP [nucleus] + GDP [nucleus]. (reversible) (No1), encoded by CMPK1.
- dCDP [nucleus] + GDP [nucleus] + 7.3099e-06 prot_P30085 [extracellular] => dCMP [nucleus] + GTP [nucleus]. (No1), encoded by CMPK1.
- CDP [nucleus] + dCDP [nucleus] + 1.4775e-06 prot_P30085 [extracellular] => CMP [nucleus] + dCTP [nucleus]. (No1), encoded by CMPK1.
- dCTP [nucleus] + UMP [nucleus] + 1.4775e-06 prot_P30085 [extracellular] => dCDP [nucleus] + UDP [nucleus]. (reversible) (No1), encoded by CMPK1.
- ATP [nucleus] + dCDP [nucleus] + 1.0522e-06 prot_P15531 [extracellular] => ADP [nucleus] + dCTP [nucleus]. (reversible) (No1), encoded by NME1.
- CMP [nucleus] + dCTP [nucleus] + 2.1368e-06 prot_P30085 [extracellular] => CDP [nucleus] + dCDP [nucleus]. (reversible) (No1), encoded by CMPK1.
- ATP [nucleus] + CDP [nucleus] + 1.0522e-06 prot_P15531 [extracellular] => ADP [nucleus] + CTP [nucleus]. (reversible) (No1), encoded by NME1.
- CMP [nucleus] + UTP [nucleus] + 2.1368e-06 prot_P30085 [extracellular] => CDP [nucleus] + UDP [nucleus]. (reversible) (No1), encoded by CMPK1.
- GTP [nucleus] + UMP [nucleus] + 1.4775e-06 prot_P30085 [extracellular] => GDP [nucleus] + UDP [nucleus]. (reversible) (No1), encoded by CMPK1.
- ATP [nucleus] + UMP [nucleus] + 1.4775e-06 prot_P30085 [extracellular] => ADP [nucleus] + UDP [nucleus]. (reversible) (No1), encoded by CMPK1.
- ATP [nucleus] + dGDP [nucleus] + 1.0522e-06 prot_P15531 [extracellular] => ADP [nucleus] + dGTP [nucleus]. (reversible) (No1), encoded by NME1.
- CMP [nucleus] + dGTP [nucleus] + 2.1368e-06 prot_P30085 [extracellular] => CDP [nucleus] + dGDP [nucleus]. (reversible) (No1), encoded by CMPK1.
- GDP [cytosol] + UDP [cytosol] + 7.3099e-06 prot_P30085 [extracellular] => GTP [cytosol] + UMP [cytosol]. (No1), encoded by CMPK1.
- GDP [nucleus] + UDP [nucleus] + 7.3099e-06 prot_P30085 [extracellular] => GTP [nucleus] + UMP [nucleus]. (No1), encoded by CMPK1.
- ADP [nucleus] + UDP [nucleus] + 1.4775e-06 prot_P30085 [extracellular] => ATP [nucleus] + UMP [nucleus]. (No1), encoded by CMPK1.
- ADP [nucleus] + GTP [nucleus] + 5.623e-06 prot_P15531 [extracellular] => ATP [nucleus] + GDP [nucleus]. (No1), encoded by NME1.
- cGMP + H2O => pmet_HMR_8083 in the nucleus. (arm), encoded by PDE4A or PDE8A or PDE4D or PDE11A or IL18BP or PDE5A or PDE3B or PDE6D or PDE9A or PDE6G or PDE7A.
- 0.00023343 prot_P27815 [extracellular] + pmet_HMR_8083 [nucleus] => GMP [nucleus]. (No1), encoded by PDE4A.
- 0.00023343 prot_O60658 [extracellular] + pmet_HMR_8083 [nucleus] => GMP [nucleus]. (No2), encoded by PDE8A.
- 0.00023343 prot_Q08499 [extracellular] + pmet_HMR_8083 [nucleus] => GMP [nucleus]. (No3), encoded by PDE4D.
- 0.00012626 prot_Q9HCR9 [extracellular] + pmet_HMR_8083 [nucleus] => GMP [nucleus]. (No4), encoded by PDE11A.
- 0.00012626 prot_O95998 [extracellular] + pmet_HMR_8083 [nucleus] => GMP [nucleus]. (No5), encoded by IL18BP.
- 0.00012626 prot_O76074 [extracellular] + pmet_HMR_8083 [nucleus] => GMP [nucleus]. (No6), encoded by PDE5A.
- 4.1646e-07 prot_Q13370 [extracellular] + pmet_HMR_8083 [nucleus] => GMP [nucleus]. (No7), encoded by PDE3B.
- 0.00012626 prot_O43924 [extracellular] + pmet_HMR_8083 [nucleus] => GMP [nucleus]. (No8), encoded by PDE6D.
- 0.00012626 prot_O76083 [extracellular] + pmet_HMR_8083 [nucleus] => GMP [nucleus]. (No9), encoded by PDE9A.
- 0.00012626 prot_P18545 [extracellular] + pmet_HMR_8083 [nucleus] => GMP [nucleus]. (No10), encoded by PDE6G.
- 0.00023343 prot_Q13946 [extracellular] + pmet_HMR_8083 [nucleus] => GMP [nucleus]. (No11), encoded by PDE7A.
- cGMP + H2O => pmet_HMR_8085 in the Golgi apparatus. (arm), encoded by PDE4A or PDE8A or PDE4D or PDE11A or IL18BP or PDE5A or PDE3B or PDE6D or PDE9A or PDE6G or PDE7A.
- 0.00023343 prot_P27815 [extracellular] + pmet_HMR_8085 [Golgi apparatus] => GMP [Golgi apparatus]. (No1), encoded by PDE4A.
- 0.00023343 prot_O60658 [extracellular] + pmet_HMR_8085 [Golgi apparatus] => GMP [Golgi apparatus]. (No2), encoded by PDE8A.
- 0.00023343 prot_Q08499 [extracellular] + pmet_HMR_8085 [Golgi apparatus] => GMP [Golgi apparatus]. (No3), encoded by PDE4D.
- 0.00012626 prot_Q9HCR9 [extracellular] + pmet_HMR_8085 [Golgi apparatus] => GMP [Golgi apparatus]. (No4), encoded by PDE11A.
- 0.00012626 prot_O95998 [extracellular] + pmet_HMR_8085 [Golgi apparatus] => GMP [Golgi apparatus]. (No5), encoded by IL18BP.
- 0.00012626 prot_O76074 [extracellular] + pmet_HMR_8085 [Golgi apparatus] => GMP [Golgi apparatus]. (No6), encoded by PDE5A.
- 4.1646e-07 prot_Q13370 [extracellular] + pmet_HMR_8085 [Golgi apparatus] => GMP [Golgi apparatus]. (No7), encoded by PDE3B.
- 0.00012626 prot_O43924 [extracellular] + pmet_HMR_8085 [Golgi apparatus] => GMP [Golgi apparatus]. (No8), encoded by PDE6D.
- 0.00012626 prot_O76083 [extracellular] + pmet_HMR_8085 [Golgi apparatus] => GMP [Golgi apparatus]. (No9), encoded by PDE9A.
- 0.00012626 prot_P18545 [extracellular] + pmet_HMR_8085 [Golgi apparatus] => GMP [Golgi apparatus]. (No10), encoded by PDE6G.
- 0.00023343 prot_Q13946 [extracellular] + pmet_HMR_8085 [Golgi apparatus] => GMP [Golgi apparatus]. (No11), encoded by PDE7A.
- cAMP + H2O => pmet_HMR_8087 in the Golgi apparatus. (arm), encoded by PDE4A or PDE8A or PDE4D or PDE11A or IL18BP or PDE5A or PDE3B or PDE6D or PDE9A or PDE6G or PDE7A.
- 4.1459e-05 prot_P27815 [extracellular] + pmet_HMR_8087 [Golgi apparatus] => AMP [Golgi apparatus]. (No1), encoded by PDE4A.
- 4.1459e-05 prot_O60658 [extracellular] + pmet_HMR_8087 [Golgi apparatus] => AMP [Golgi apparatus]. (No2), encoded by PDE8A.
- 4.1459e-05 prot_Q08499 [extracellular] + pmet_HMR_8087 [Golgi apparatus] => AMP [Golgi apparatus]. (No3), encoded by PDE4D.
- 4.1459e-05 prot_Q9HCR9 [extracellular] + pmet_HMR_8087 [Golgi apparatus] => AMP [Golgi apparatus]. (No4), encoded by PDE11A.
- 4.1459e-05 prot_O95998 [extracellular] + pmet_HMR_8087 [Golgi apparatus] => AMP [Golgi apparatus]. (No5), encoded by IL18BP.
- 6.3131e-08 prot_O76074 [extracellular] + pmet_HMR_8087 [Golgi apparatus] => AMP [Golgi apparatus]. (No6), encoded by PDE5A.
- 4.8991e-07 prot_Q13370 [extracellular] + pmet_HMR_8087 [Golgi apparatus] => AMP [Golgi apparatus]. (No7), encoded by PDE3B.
- 4.1459e-05 prot_O43924 [extracellular] + pmet_HMR_8087 [Golgi apparatus] => AMP [Golgi apparatus]. (No8), encoded by PDE6D.
- 6.3131e-08 prot_O76083 [extracellular] + pmet_HMR_8087 [Golgi apparatus] => AMP [Golgi apparatus]. (No9), encoded by PDE9A.
- 6.3131e-08 prot_P18545 [extracellular] + pmet_HMR_8087 [Golgi apparatus] => AMP [Golgi apparatus]. (No10), encoded by PDE6G.
- 4.1459e-05 prot_Q13946 [extracellular] + pmet_HMR_8087 [Golgi apparatus] => AMP [Golgi apparatus]. (No11), encoded by PDE7A.
- ADP-glucose + H2O => pmet_HMR_8443 in the cytosol. (arm), encoded by NUDT5 or ADPRM or NUDT9.
- 1.9984e-06 prot_Q9UKK9 [extracellular] + pmet_HMR_8443 [cytosol] => AMP [cytosol] + glucose-1-phosphate [cytosol]. (No1), encoded by NUDT5.
- 1.298e-06 prot_Q3LIE5 [extracellular] + pmet_HMR_8443 [cytosol] => AMP [cytosol] + glucose-1-phosphate [cytosol]. (No2), encoded by ADPRM.
- 3.0525e-05 prot_Q9BW91 [extracellular] + pmet_HMR_8443 [cytosol] => AMP [cytosol] + glucose-1-phosphate [cytosol]. (No3), encoded by NUDT9.
- ADP-mannose + H2O => pmet_HMR_8444 in the cytosol. (arm), encoded by NUDT5 or ADPRM or NUDT9.
- 2.8345e-06 prot_Q9UKK9 [extracellular] + pmet_HMR_8444 [cytosol] => AMP [cytosol] + mannose-1-phosphate [cytosol]. (No1), encoded by NUDT5.
- 1.1574e-06 prot_Q3LIE5 [extracellular] + pmet_HMR_8444 [cytosol] => AMP [cytosol] + mannose-1-phosphate [cytosol]. (No2), encoded by ADPRM.
- 4.6296e-06 prot_Q9BW91 [extracellular] + pmet_HMR_8444 [cytosol] => AMP [cytosol] + mannose-1-phosphate [cytosol]. (No3), encoded by NUDT9.
- deoxyadenosine + H2O + 1.5432e-06 prot_P00813 => deoxyinosine + NH3 in the extracellular. (No1), encoded by ADA.
- ATP + 2 H2O => pmet_HMR_8474 in the extracellular. (arm), encoded by ENTPD2 or ENTPD1 or CANT1 or ENTPD5 or ENTPD4 or ENTPD6.
- 0.0011574 prot_Q9Y5L3 + pmet_HMR_8474 => AMP + 2 Pi in the extracellular. (No1), encoded by ENTPD2.
- 3.23e-07 prot_P49961 + pmet_HMR_8474 => AMP + 2 Pi in the extracellular. (No2), encoded by ENTPD1.
- 1.1671e-06 prot_Q8WVQ1 + pmet_HMR_8474 => AMP + 2 Pi in the extracellular. (No3), encoded by CANT1.
- 7.2527e-08 prot_O75356 + pmet_HMR_8474 => AMP + 2 Pi in the extracellular. (No4), encoded by ENTPD5.
- 1.1671e-06 prot_Q9Y227 + pmet_HMR_8474 => AMP + 2 Pi in the extracellular. (No5), encoded by ENTPD4.
- 1.1671e-06 prot_O75354 + pmet_HMR_8474 => AMP + 2 Pi in the extracellular. (No6), encoded by ENTPD6.
- H+ + NADPH + oxidized thioredoxin => pmet_HMR_8482 in the mitochondria. (arm), encoded by TXNRD2 or TXNRD3 or TXNRD1.
- 8.3417e-06 prot_Q9NNW7 [extracellular] + pmet_HMR_8482 [mitochondria] => NADP+ [mitochondria] + thioredoxin [mitochondria]. (No1), encoded by TXNRD2.
- 8.3417e-06 prot_Q86VQ6 [extracellular] + pmet_HMR_8482 [mitochondria] => NADP+ [mitochondria] + thioredoxin [mitochondria]. (No2), encoded by TXNRD3.
- 8.3417e-06 prot_Q16881 [extracellular] + pmet_HMR_8482 [mitochondria] => NADP+ [mitochondria] + thioredoxin [mitochondria]. (No3), encoded by TXNRD1.
- H2O + UDP => pmet_HMR_8485 in the Golgi apparatus. (arm), encoded by CANT1 or ENTPD4 or ENTPD6.
- 1.1671e-06 prot_Q8WVQ1 [extracellular] + pmet_HMR_8485 [Golgi apparatus] => Pi [Golgi apparatus] + UMP [Golgi apparatus]. (No1), encoded by CANT1.
- 1.1671e-06 prot_Q9Y227 [extracellular] + pmet_HMR_8485 [Golgi apparatus] => Pi [Golgi apparatus] + UMP [Golgi apparatus]. (No2), encoded by ENTPD4.
- 1.1671e-06 prot_O75354 [extracellular] + pmet_HMR_8485 [Golgi apparatus] => Pi [Golgi apparatus] + UMP [Golgi apparatus]. (No3), encoded by ENTPD6.
- H2O + UMP => pmet_HMR_8487 in the extracellular. (arm), encoded by NT5C3A or NT5E.
- 9.6117e-07 prot_Q9H0P0 + pmet_HMR_8487 => Pi + uridine in the extracellular. (No1), encoded by NT5C3A.
- 9.6117e-07 prot_P21589 + pmet_HMR_8487 => Pi + uridine in the extracellular. (No2), encoded by NT5E.
- H2O [cytosol] + XTP [cytosol] + 4.2735e-07 prot_Q9BY32 [extracellular] => PPi [cytosol] + xanthosine-5-phosphate [cytosol]. (No1), encoded by ITPA.
- H2O [cytosol] + ITP [cytosol] + 4.2735e-07 prot_Q9BY32 [extracellular] => IMP [cytosol] + PPi [cytosol]. (No1), encoded by ITPA.
- CMP [cytosol] + GTP [cytosol] + 2.1368e-06 prot_P30085 [extracellular] => CDP [cytosol] + GDP [cytosol]. (reversible) (No1), encoded by CMPK1.
- ATP [cytosol] + CMP [cytosol] + 2.1368e-06 prot_P30085 [extracellular] => ADP [cytosol] + CDP [cytosol]. (reversible) (No1), encoded by CMPK1.
- ATP [mitochondria] + CMP [mitochondria] + 2.1368e-06 prot_Q5EBM0 [extracellular] => ADP [mitochondria] + CDP [mitochondria]. (reversible) (No1), encoded by CMPK2.
- ADP [mitochondria] + CDP [mitochondria] + 1.4775e-06 prot_Q5EBM0 [extracellular] => ATP [mitochondria] + CMP [mitochondria]. (No1), encoded by CMPK2.
- AMP [mitochondria] + GTP [mitochondria] + 2.3742e-06 prot_Q9UIJ7 [extracellular] => ADP [mitochondria] + GDP [mitochondria]. (reversible) (No1), encoded by AK3.
- ATP [nucleus] + GDP [nucleus] + 1.0522e-06 prot_P15531 [extracellular] => ADP [nucleus] + GTP [nucleus]. (reversible) (No1), encoded by NME1.
- ATP [mitochondria] + UDP [mitochondria] + 1.0522e-06 prot_O00746 [extracellular] => ADP [mitochondria] + UTP [mitochondria]. (reversible) (No1), encoded by NME4.
- ADP [mitochondria] + UTP [mitochondria] + 1.9841e-07 prot_O00746 [extracellular] => ATP [mitochondria] + UDP [mitochondria]. (No1), encoded by NME4.
- ATP [nucleus] + UDP [nucleus] + 1.0522e-06 prot_P15531 [extracellular] => ADP [nucleus] + UTP [nucleus]. (reversible) (No1), encoded by NME1.
- ATP [nucleus] + CMP [nucleus] + 2.1368e-06 prot_P30085 [extracellular] => ADP [nucleus] + CDP [nucleus]. (reversible) (No1), encoded by CMPK1.
- CMP [nucleus] + GTP [nucleus] + 2.1368e-06 prot_P30085 [extracellular] => CDP [nucleus] + GDP [nucleus]. (reversible) (No1), encoded by CMPK1.
- 5,6-Dihydrouracil + NAD+ => H+ + NADH + uracil in the cytosol. HMR_4344 (EC 1.3.1.1), no gene assigned.
- H+ + NADH + uracil => 5,6-Dihydrouracil + NAD+ in the cytosol. (reversible) (EC 1.3.1.1), no gene assigned.
- 2-deoxy-D-ribose-1-phosphate [cytosol] + uracil [cytosol] + 6.5591e-05 prot_Q16831 [extracellular] => deoxyuridine [cytosol] + Pi [cytosol]. (No1), encoded by UPP1.
- ATP [cytosol] + deoxyuridine [cytosol] + 5.2411e-05 prot_P04183 [extracellular] => ADP [cytosol] + dUMP [cytosol]. (No1), encoded by TK1.
- deoxyuridine [cytosol] + Pi [cytosol] + 6.5591e-05 prot_Q16831 [extracellular] => 2-deoxy-D-ribose-1-phosphate [cytosol] + uracil [cytosol]. (reversible) (No1), encoded by UPP1.
- ATP [mitochondria] + dUMP [mitochondria] + 5.787e-05 prot_P23919 [extracellular] => ADP [mitochondria] + dUDP [mitochondria]. (No1), encoded by DTYMK.
- ATP [mitochondria] + deoxyuridine [mitochondria] + 5.2411e-05 prot_O00142 [extracellular] => ADP [mitochondria] + dUMP [mitochondria]. (No1), encoded by TK2.
- dUMP [mitochondria] + H2O [mitochondria] + 2.8607e-07 prot_Q8TCD5 [extracellular] => deoxyuridine [mitochondria] + Pi [mitochondria]. (No1), encoded by NT5C.
- ADP + dITP => pmet_HMR_7878 in the cytosol. (arm), encoded by NME1-NME2 or NME3 or NME4 or NME7 or NME6 or NME1 or NME2.
- 1.9841e-07 prot_Q13232 [extracellular] + pmet_HMR_7878 [cytosol] => ATP [cytosol] + dIDP [cytosol]. (No1), encoded by NME3.
- ATP + dIDP => pmet_HMR_7878_REV in the cytosol. (reversible) (arm), encoded by NME1-NME2 or NME3 or NME4 or NME7 or NME6 or NME1 or NME2.
- 1.0522e-06 prot_Q13232 [extracellular] + pmet_HMR_7878_REV [cytosol] => ADP [cytosol] + dITP [cytosol]. (reversible) (No1), encoded by NME3.
- dITP [cytosol] + H+ [cytosol] + H2O [cytosol] + 4.2735e-07 prot_Q9BY32 [extracellular] => dIMP [cytosol] + PPi [cytosol]. (No1), encoded by ITPA.
- dIMP [cytosol] + H2O [cytosol] + 2.8607e-07 prot_Q8TCD5 [extracellular] => deoxyinosine [cytosol] + H+ [cytosol] + Pi [cytosol]. (No1), encoded by NT5C.
- 1.0522e-06 prot_O00746 [extracellular] + pmet_HMR_7878_REV [cytosol] => ADP [cytosol] + dITP [cytosol]. (reversible) (No2), encoded by NME4.
- 1.0522e-06 prot_Q9Y5B8 [extracellular] + pmet_HMR_7878_REV [cytosol] => ADP [cytosol] + dITP [cytosol]. (reversible) (No3), encoded by NME7.
- 1.0522e-06 prot_O75414 [extracellular] + pmet_HMR_7878_REV [cytosol] => ADP [cytosol] + dITP [cytosol]. (reversible) (No4), encoded by NME6.
- 1.0522e-06 prot_P15531 [extracellular] + pmet_HMR_7878_REV [cytosol] => ADP [cytosol] + dITP [cytosol]. (reversible) (No5), encoded by NME1.
- 1.0522e-06 prot_P22392 [extracellular] + pmet_HMR_7878_REV [cytosol] => ADP [cytosol] + dITP [cytosol]. (reversible) (No6), encoded by NME2.
- 1.9841e-07 prot_O00746 [extracellular] + pmet_HMR_7878 [cytosol] => ATP [cytosol] + dIDP [cytosol]. (No2), encoded by NME4.
- 1.9841e-07 prot_Q9Y5B8 [extracellular] + pmet_HMR_7878 [cytosol] => ATP [cytosol] + dIDP [cytosol]. (No3), encoded by NME7.
- 1.9841e-07 prot_O75414 [extracellular] + pmet_HMR_7878 [cytosol] => ATP [cytosol] + dIDP [cytosol]. (No4), encoded by NME6.
- 1.9841e-07 prot_P15531 [extracellular] + pmet_HMR_7878 [cytosol] => ATP [cytosol] + dIDP [cytosol]. (No5), encoded by NME1.
- 1.9841e-07 prot_P22392 [extracellular] + pmet_HMR_7878 [cytosol] => ATP [cytosol] + dIDP [cytosol]. (No6), encoded by NME2.
- ADP [nucleus] + dITP [nucleus] + 1.9841e-07 prot_P15531 [extracellular] => ATP [nucleus] + dIDP [nucleus]. (No1), encoded by NME1.
- ATP [nucleus] + dIDP [nucleus] + 1.0522e-06 prot_P15531 [extracellular] => ADP [nucleus] + dITP [nucleus]. (reversible) (No1), encoded by NME1.
- ADP [mitochondria] + dTTP [mitochondria] + 1.9841e-07 prot_O00746 [extracellular] => ATP [mitochondria] + dTDP [mitochondria]. (No1), encoded by NME4.
- ATP [mitochondria] + dTDP [mitochondria] + 2.0886e-05 prot_O00746 [extracellular] => ADP [mitochondria] + dTTP [mitochondria]. (reversible) (No1), encoded by NME4.
- ADP [nucleus] + dTTP [nucleus] + 1.9841e-07 prot_P15531 [extracellular] => ATP [nucleus] + dTDP [nucleus]. (No1), encoded by NME1.
- ATP [nucleus] + dTDP [nucleus] + 2.0886e-05 prot_P15531 [extracellular] => ADP [nucleus] + dTTP [nucleus]. (reversible) (No1), encoded by NME1.
- ADP [nucleus] + dUTP [nucleus] + 1.9841e-07 prot_P15531 [extracellular] => ATP [nucleus] + dUDP [nucleus]. (No1), encoded by NME1.
- ATP [nucleus] + dUDP [nucleus] + 1.0522e-06 prot_P15531 [extracellular] => ADP [nucleus] + dUTP [nucleus]. (reversible) (No1), encoded by NME1.
- dUTP [nucleus] + H2O [nucleus] + 3.0292e-05 prot_P33316 [extracellular] => dUMP [nucleus] + PPi [nucleus]. (No1), encoded by DUT.
- ADP [mitochondria] + dCTP [mitochondria] + 1.9841e-07 prot_O00746 [extracellular] => ATP [mitochondria] + dCDP [mitochondria]. (No1), encoded by NME4.
- ATP [mitochondria] + dCDP [mitochondria] + 1.0522e-06 prot_O00746 [extracellular] => ADP [mitochondria] + dCTP [mitochondria]. (reversible) (No1), encoded by NME4.
- ADP [nucleus] + ITP [nucleus] + 1.9841e-07 prot_P15531 [extracellular] => ATP [nucleus] + IDP [nucleus]. (No1), encoded by NME1.
- ATP [nucleus] + IDP [nucleus] + 1.0522e-06 prot_P15531 [extracellular] => ADP [nucleus] + ITP [nucleus]. (reversible) (No1), encoded by NME1.
- adenosine [cytosol] + Pi [cytosol] + 0.0001634 prot_P00491 [extracellular] => adenine [cytosol] + ribose-1-phosphate [cytosol]. (No1), encoded by PNP.
- adenine [cytosol] + ribose-1-phosphate [cytosol] + 2.5253e-06 prot_P00491 [extracellular] => adenosine [cytosol] + Pi [cytosol]. (reversible) (No1), encoded by PNP.